# Carbon metabolism - Brakhagea slesvicensis SH467
KEGG pathway bslv01200
Organism: Brakhagea slesvicensis SH467
Genes are placed on KEGG's reference pathway by orthology. The organism may not use every step.
Only part of this genome's gene assignments is listed here.
Class: Pathway map

[Reactions]
  Acetyl phosphate <=> Acetyl-CoA. Acetyl-CoA + Orthophosphate <=> CoA + Acetyl phosphate (R00230, EC 2.3.1.8). Catalysed by putative phosphotransacetylase: pduL (SH467x_000685).
